Lipoic acid metabolism in Ralstonia solanacearum (strain GMI1000)
Subsystem of Path2Models BMID000000141032, a genome-scale metabolic model of Ralstonia solanacearum (strain GMI1000). It holds 4 reactions and 2 genes.
The model assigns no subsystems; reactions are grouped by the KEGG pathway of their KEGG reaction, so a group may be only a fragment of its pathway. Arrows are two-way because the pipeline did not curate directions.

reaction | equation | compartment | EC | gene rule | PMID
MNXR60506_i: protein N6-(octanoyl)lysine:sulfur sulfurtransferase | 2 5'-deoxyadenosine + 2 L-methionine zwitterion + a [lipoyl-carrier protein] N6-lipoyl-L-lysine <=> 2 S-adenosyl-L-methionine + Protein N6-(octanoyl)lysine + 2 a sulfur acceptor | intracellular | 2.8.1.8 | RSc0322 | -
MNXR48828_i: octanoyl-[acp]:protein N6-octanoyltransferase | apoprotein + octanoyl-[acyl-carrier protein] <=> Protein N6-(octanoyl)lysine + holo-[acyl-carrier protein] | intracellular | 2.3.1.181 | RSc0323 | -
MNXR60508_i: lipoyl-[acp]:protein N6-lipoyltransferase | holo-[acyl-carrier protein] + a [lipoyl-carrier protein] N6-lipoyl-L-lysine <=> Lipoyl-[acp] + apoprotein | intracellular | 2.3.1.181 | RSc0323 | -
MNXR60507_i: octanoyl-[acp]:sulfur sulfurtransferase | 2 5'-deoxyadenosine + 2 L-methionine zwitterion + Lipoyl-[acp] <=> 2 S-adenosyl-L-methionine + 2 a sulfur acceptor + octanoyl-[acyl-carrier protein] | intracellular | 2.8.1.8 | RSc0322 | -

Genes: RSc0322, RSc0323